modelPP_Hemoglobin (edkerk/pcSecYeastSpecies): Reactions with no subsystem (part 16 of 115)
Organism: Komagataella phaffii GS115
18080 reactions and 849 genes.

2927. PAS_chr1-4_0274_OG_M1_M8_COPII_TransM_ERGL1B_sec_Sec12p_Sar1p_Shl23p_Lst1p_Bet1p_Bos1p_complex Pre budding complex forming for soluble proteins
   H2O + GTP + PAS_chr1-4_0274_OG_M1_M8 => Phosphate + H+ + GDP + PAS_chr1-4_0274_OG_M1_M8_COP_coated  (endoplasmic reticulum)

2928. PAS chr1-4 0274 OG M1 M9 ERAD misfold sec Kar2p complex
   4 ATP + 4 H2O + PAS_chr1-4_0274_OG_M1_M9 => 4 ADP + 4 Phosphate + 4 H+ + PAS_chr1-4_0274_OG_M1_M9_misf  (endoplasmic reticulum)

2929. PAS chr1-4 0274 OG M1 M9 ERAD2B
   PAS_chr1-4_0274_OG_M1_M9_misf => PAS_chr1-4_0274_OG_M1_M9_misf_G1  (endoplasmic reticulum)

2930. PAS_chr1-4_0274_OG_M1_M9_ER demanosylation_s_ERAD3A_sec_Mns1p_complex
   H2O + PAS_chr1-4_0274_OG_M1_M9_misf_G1 => D-Mannose + PAS_chr1-4_0274_OG_M1_M9_misf_G2  (endoplasmic reticulum)

2931. PAS_chr1-4_0274_OG_M1_M9_ERNG_FL_NG_Htm1p_Pdi1P complex ER demanosylation
   H2O + PAS_chr1-4_0274_OG_M1_M9_misf_G2 => D-Mannose + PAS_chr1-4_0274_OG_M1_M9_misf_G3  (endoplasmic reticulum)

2932. PAS chr1-4 0274 OG M1 M9 GPImisfoldII
   PAS_chr1-4_0274_OG_M1_M9_misf_G3 => PAS_chr1-4_0274_OG_M1_M9_misf_G4  (endoplasmic reticulum)

2933. PAS_chr1-4_0274_OG_M1_M9_Survaliancecplx formation of misfoled protein_Yos9p_Hrd3p_Hrd1p_Usa1p_Der1p
   PAS_chr1-4_0274_OG_M1_M9_misf_G4 => PAS_chr1-4_0274_OG_M1_M9_misf_G5  (endoplasmic reticulum)

2934. PAS chr1-4 0274 OG M1 M9 cycle accumulation
   PAS_chr1-4_0274_OG_M1_M9_misf => PAS_chr1-4_0274_OG_M1_M9_misf2  (endoplasmic reticulum)

2935. PAS chr1-4 0274 OG M1 M9 cycle accumulation sec acc kar2p complex
   40 ATP + 40 H2O + PAS_chr1-4_0274_OG_M1_M9_misf2 => 40 ADP + 40 Phosphate + 40 H+ + PAS_chr1-4_0274_OG_M1_M9_misfolding_acc  (endoplasmic reticulum)

2936. PAS_chr1-4_0381_OG_M1_ERNG_NG_OSTC_complex ER N-glycosylation
   2 (Glc)3(GlcNAc)2(Man)9(PP-Dol)1 + PAS_chr1-4_0381_OG_M1 => 2 Dolichyl phosphate + PAS_chr1-4_0381_OG_M1_G3M9  (endoplasmic reticulum)

2937. PAS_chr1-4_0381_OG_M1_ERNG_FLI_NG_Cwh41p_complex ER Glycan trimming I
   2 H2O + PAS_chr1-4_0381_OG_M1_G3M9 => 2 D-Glucose + PAS_chr1-4_0381_OG_M1_G2M9  (endoplasmic reticulum)

2938. PAS_chr1-4_0381_OG_M1_ERNG_FLII_NG_Rot2p_complex ER Glycan trimming II
   2 H2O + PAS_chr1-4_0381_OG_M1_G2M9 => 2 D-Glucose + PAS_chr1-4_0381_OG_M1_G1M9  (endoplasmic reticulum)

2939. PAS_chr1-4_0381_OG_M1_ERNG_FLIII_NG_Rot2p_complex ER Glycan trimming III
   2 H2O + PAS_chr1-4_0381_OG_M1_G1M9 => 2 D-Glucose + PAS_chr1-4_0381_OG_M1_M9  (endoplasmic reticulum)

2940. PAS_chr1-4_0381_OG_M1_ERNG_FLIV_NG_Mns1p_complex ER demanosylation I
   2 H2O + PAS_chr1-4_0381_OG_M1_M9 => 2 D-Mannose + PAS_chr1-4_0381_OG_M1_M8  (endoplasmic reticulum)

2941. PAS_chr1-4_0381_OG_M1_M8_COPII_TransM_ERGL1B_sec_Sec12p_Sar1p_Sec23p_Sec24p_Bet1p_Bos1p_complex Pre budding complex forming for soluble proteins
   H2O + GTP + PAS_chr1-4_0381_OG_M1_M8 => Phosphate + H+ + GDP + PAS_chr1-4_0381_OG_M1_M8_COP_coated  (endoplasmic reticulum)

2942. PAS_chr1-4_0381_OG_M1_M8_COPII_TransM_ERGL1B_sec_Sec12p_Sar1p_Shl23p_Lst1p_Bet1p_Bos1p_complex Pre budding complex forming for soluble proteins
   H2O + GTP + PAS_chr1-4_0381_OG_M1_M8 => Phosphate + H+ + GDP + PAS_chr1-4_0381_OG_M1_M8_COP_coated  (endoplasmic reticulum)

2943. PAS chr1-4 0381 OG M1 M9 ERAD misfold sec Kar2p complex
   25 ATP + 25 H2O + PAS_chr1-4_0381_OG_M1_M9 => 25 ADP + 25 Phosphate + 25 H+ + PAS_chr1-4_0381_OG_M1_M9_misf  (endoplasmic reticulum)

2944. PAS chr1-4 0381 OG M1 M9 ERAD2B
   PAS_chr1-4_0381_OG_M1_M9_misf => PAS_chr1-4_0381_OG_M1_M9_misf_G1  (endoplasmic reticulum)

2945. PAS_chr1-4_0381_OG_M1_M9_ER demanosylation_s_ERAD3A_sec_Mns1p_complex
   2 H2O + PAS_chr1-4_0381_OG_M1_M9_misf_G1 => 2 D-Mannose + PAS_chr1-4_0381_OG_M1_M9_misf_G2  (endoplasmic reticulum)

2946. PAS_chr1-4_0381_OG_M1_M9_ERNG_FL_NG_Htm1p_Pdi1P complex ER demanosylation
   2 H2O + PAS_chr1-4_0381_OG_M1_M9_misf_G2 => 2 D-Mannose + PAS_chr1-4_0381_OG_M1_M9_misf_G3  (endoplasmic reticulum)

2947. PAS chr1-4 0381 OG M1 M9 GPImisfoldII
   PAS_chr1-4_0381_OG_M1_M9_misf_G3 => PAS_chr1-4_0381_OG_M1_M9_misf_G4  (endoplasmic reticulum)

2948. PAS chr1-4 0381 OG M1 M9 sec Ubc6p Ubc7p Hrd1p Hrd3p Der1p complex
   PAS_chr1-4_0381_OG_M1_M9_misf_G4 => PAS_chr1-4_0381_OG_M1_M9_misf_G5  (endoplasmic reticulum)

2949. PAS chr1-4 0381 OG M1 M9 ERADM2 sec Ubc6p Ubc7p Doa10p complex
   PAS_chr1-4_0381_OG_M1_M9_misf_G4 => PAS_chr1-4_0381_OG_M1_M9_misf_G5  (endoplasmic reticulum)

2950. PAS chr1-4 0381 OG M1 M9 cycle accumulation
   PAS_chr1-4_0381_OG_M1_M9_misf => PAS_chr1-4_0381_OG_M1_M9_misf2  (endoplasmic reticulum)

2951. PAS chr1-4 0381 OG M1 M9 cycle accumulation sec acc kar2p complex
   250 ATP + 250 H2O + PAS_chr1-4_0381_OG_M1_M9_misf2 => 250 ADP + 250 Phosphate + 250 H+ + PAS_chr1-4_0381_OG_M1_M9_misfolding_acc  (endoplasmic reticulum)

2952. PAS_chr1-4_0394_OG_M1_ERNG_NG_OSTC_complex ER N-glycosylation
   (Glc)3(GlcNAc)2(Man)9(PP-Dol)1 + PAS_chr1-4_0394_OG_M1 => Dolichyl phosphate + PAS_chr1-4_0394_OG_M1_G3M9  (endoplasmic reticulum)

2953. PAS_chr1-4_0394_OG_M1_ERNG_FLI_NG_Cwh41p_complex ER Glycan trimming I
   H2O + PAS_chr1-4_0394_OG_M1_G3M9 => D-Glucose + PAS_chr1-4_0394_OG_M1_G2M9  (endoplasmic reticulum)

2954. PAS_chr1-4_0394_OG_M1_ERNG_FLII_NG_Rot2p_complex ER Glycan trimming II
   H2O + PAS_chr1-4_0394_OG_M1_G2M9 => D-Glucose + PAS_chr1-4_0394_OG_M1_G1M9  (endoplasmic reticulum)

2955. PAS_chr1-4_0394_OG_M1_ERNG_FLIII_NG_Rot2p_complex ER Glycan trimming III
   H2O + PAS_chr1-4_0394_OG_M1_G1M9 => D-Glucose + PAS_chr1-4_0394_OG_M1_M9  (endoplasmic reticulum)

2956. PAS_chr1-4_0394_OG_M1_ERNG_FLIV_NG_Mns1p_complex ER demanosylation I
   H2O + PAS_chr1-4_0394_OG_M1_M9 => D-Mannose + PAS_chr1-4_0394_OG_M1_M8  (endoplasmic reticulum)

2957. PAS_chr1-4_0394_OG_M1_M8_COPII_TransM_ERGL1B_sec_Sec12p_Sar1p_Sec23p_Sec24p_Bet1p_Bos1p_complex Pre budding complex forming for soluble proteins
   H2O + GTP + PAS_chr1-4_0394_OG_M1_M8 => Phosphate + H+ + GDP + PAS_chr1-4_0394_OG_M1_M8_COP_coated  (endoplasmic reticulum)

2958. PAS_chr1-4_0394_OG_M1_M8_COPII_TransM_ERGL1B_sec_Sec12p_Sar1p_Shl23p_Lst1p_Bet1p_Bos1p_complex Pre budding complex forming for soluble proteins
   H2O + GTP + PAS_chr1-4_0394_OG_M1_M8 => Phosphate + H+ + GDP + PAS_chr1-4_0394_OG_M1_M8_COP_coated  (endoplasmic reticulum)

2959. PAS chr1-4 0394 OG M1 M9 ERAD misfold sec Kar2p complex
   12 ATP + 12 H2O + PAS_chr1-4_0394_OG_M1_M9 => 12 ADP + 12 Phosphate + 12 H+ + PAS_chr1-4_0394_OG_M1_M9_misf  (endoplasmic reticulum)

2960. PAS chr1-4 0394 OG M1 M9 ERAD2B
   PAS_chr1-4_0394_OG_M1_M9_misf => PAS_chr1-4_0394_OG_M1_M9_misf_G1  (endoplasmic reticulum)

2961. PAS_chr1-4_0394_OG_M1_M9_ER demanosylation_s_ERAD3A_sec_Mns1p_complex
   H2O + PAS_chr1-4_0394_OG_M1_M9_misf_G1 => D-Mannose + PAS_chr1-4_0394_OG_M1_M9_misf_G2  (endoplasmic reticulum)

2962. PAS_chr1-4_0394_OG_M1_M9_ERNG_FL_NG_Htm1p_Pdi1P complex ER demanosylation
   H2O + PAS_chr1-4_0394_OG_M1_M9_misf_G2 => D-Mannose + PAS_chr1-4_0394_OG_M1_M9_misf_G3  (endoplasmic reticulum)

2963. PAS chr1-4 0394 OG M1 M9 GPImisfoldII
   PAS_chr1-4_0394_OG_M1_M9_misf_G3 => PAS_chr1-4_0394_OG_M1_M9_misf_G4  (endoplasmic reticulum)

2964. PAS_chr1-4_0394_OG_M1_M9_Survaliancecplx formation of misfoled protein_Yos9p_Hrd3p_Hrd1p_Usa1p_Der1p
   PAS_chr1-4_0394_OG_M1_M9_misf_G4 => PAS_chr1-4_0394_OG_M1_M9_misf_G5  (endoplasmic reticulum)

2965. PAS chr1-4 0394 OG M1 M9 cycle accumulation
   PAS_chr1-4_0394_OG_M1_M9_misf => PAS_chr1-4_0394_OG_M1_M9_misf2  (endoplasmic reticulum)

2966. PAS chr1-4 0394 OG M1 M9 cycle accumulation sec acc kar2p complex
   120 ATP + 120 H2O + PAS_chr1-4_0394_OG_M1_M9_misf2 => 120 ADP + 120 Phosphate + 120 H+ + PAS_chr1-4_0394_OG_M1_M9_misfolding_acc  (endoplasmic reticulum)

2967. PAS_chr1-4_0417_ERNG_NG_OSTC_complex ER N-glycosylation
   (Glc)3(GlcNAc)2(Man)9(PP-Dol)1 + PAS_chr1-4_0417 => Dolichyl phosphate + PAS_chr1-4_0417_G3M9  (endoplasmic reticulum)

2968. PAS_chr1-4_0417_ERNG_FLI_NG_Cwh41p_complex ER Glycan trimming I
   H2O + PAS_chr1-4_0417_G3M9 => D-Glucose + PAS_chr1-4_0417_G2M9  (endoplasmic reticulum)

2969. PAS_chr1-4_0417_ERNG_FLII_NG_Rot2p_complex ER Glycan trimming II
   H2O + PAS_chr1-4_0417_G2M9 => D-Glucose + PAS_chr1-4_0417_G1M9  (endoplasmic reticulum)

2970. PAS_chr1-4_0417_ERNG_FLIII_NG_Rot2p_complex ER Glycan trimming III
   H2O + PAS_chr1-4_0417_G1M9 => D-Glucose + PAS_chr1-4_0417_M9  (endoplasmic reticulum)

2971. PAS_chr1-4_0417_ERNG_FLIV_NG_Mns1p_complex ER demanosylation I
   H2O + PAS_chr1-4_0417_M9 => D-Mannose + PAS_chr1-4_0417_M8  (endoplasmic reticulum)

2972. PAS_chr1-4_0417_M8_s_COPII_normal_ERGL1A_sec_Sec12p_Sar1p_Sec23p_Sec24p_Erv29p_Bet1p_Bos1p_complex Pre budding complex forming for soluble proteins
   H2O + GTP + PAS_chr1-4_0417_M8 => Phosphate + H+ + GDP + PAS_chr1-4_0417_M8_COP_coated  (endoplasmic reticulum)

2973. PAS_chr1-4_0417_M8_s_COPII_normal_ERGL1A_sec_Sec12p_Sar1p_Shl23p_Lst1p_Erv29p_Bet1p_Bos1p_complex Pre budding complex forming for soluble proteins
   H2O + GTP + PAS_chr1-4_0417_M8 => Phosphate + H+ + GDP + PAS_chr1-4_0417_M8_COP_coated  (endoplasmic reticulum)

2974. PAS chr1-4 0417 M9 ERAD misfold sec Kar2p complex
   14 ATP + 14 H2O + PAS_chr1-4_0417_M9 => 14 ADP + 14 Phosphate + 14 H+ + PAS_chr1-4_0417_M9_misf  (endoplasmic reticulum)

2975. PAS chr1-4 0417 M9 ERAD2B
   PAS_chr1-4_0417_M9_misf => PAS_chr1-4_0417_M9_misf_G1  (endoplasmic reticulum)

2976. PAS_chr1-4_0417_M9_ER demanosylation_s_ERAD3A_sec_Mns1p_complex
   H2O + PAS_chr1-4_0417_M9_misf_G1 => D-Mannose + PAS_chr1-4_0417_M9_misf_G2  (endoplasmic reticulum)

2977. PAS_chr1-4_0417_M9_ERNG_FL_NG_Htm1p_Pdi1P complex ER demanosylation
   H2O + PAS_chr1-4_0417_M9_misf_G2 => D-Mannose + PAS_chr1-4_0417_M9_misf_G3  (endoplasmic reticulum)

2978. PAS chr1-4 0417 M9 GPImisfoldII
   PAS_chr1-4_0417_M9_misf_G3 => PAS_chr1-4_0417_M9_misf_G4  (endoplasmic reticulum)

2979. PAS_chr1-4_0417_M9_Survaliancecplx formation of misfoled protein_Yos9p_Hrd3p_Hrd1p_Usa1p_Der1p
   PAS_chr1-4_0417_M9_misf_G4 => PAS_chr1-4_0417_M9_misf_G5  (endoplasmic reticulum)

2980. PAS chr1-4 0417 M9 cycle accumulation
   PAS_chr1-4_0417_M9_misf => PAS_chr1-4_0417_M9_misf2  (endoplasmic reticulum)

2981. PAS chr1-4 0417 M9 cycle accumulation sec acc kar2p complex
   140 ATP + 140 H2O + PAS_chr1-4_0417_M9_misf2 => 140 ADP + 140 Phosphate + 140 H+ + PAS_chr1-4_0417_M9_misfolding_acc  (endoplasmic reticulum)

2982. PAS_chr1-4_0426_ERNG_NG_OSTC_complex ER N-glycosylation
   (Glc)3(GlcNAc)2(Man)9(PP-Dol)1 + PAS_chr1-4_0426 => Dolichyl phosphate + PAS_chr1-4_0426_G3M9  (endoplasmic reticulum)

2983. PAS_chr1-4_0426_ERNG_FLI_NG_Cwh41p_complex ER Glycan trimming I
   H2O + PAS_chr1-4_0426_G3M9 => D-Glucose + PAS_chr1-4_0426_G2M9  (endoplasmic reticulum)

2984. PAS_chr1-4_0426_ERNG_FLII_NG_Rot2p_complex ER Glycan trimming II
   H2O + PAS_chr1-4_0426_G2M9 => D-Glucose + PAS_chr1-4_0426_G1M9  (endoplasmic reticulum)

2985. PAS_chr1-4_0426_ERNG_FLIII_NG_Rot2p_complex ER Glycan trimming III
   H2O + PAS_chr1-4_0426_G1M9 => D-Glucose + PAS_chr1-4_0426_M9  (endoplasmic reticulum)

2986. PAS_chr1-4_0426_ERNG_FLIV_NG_Mns1p_complex ER demanosylation I
   H2O + PAS_chr1-4_0426_M9 => D-Mannose + PAS_chr1-4_0426_M8  (endoplasmic reticulum)

2987. PAS_chr1-4_0426_M8_s_COPII_normal_ERGL1A_sec_Sec12p_Sar1p_Sec23p_Sec24p_Erv29p_Bet1p_Bos1p_complex Pre budding complex forming for soluble proteins
   H2O + GTP + PAS_chr1-4_0426_M8 => Phosphate + H+ + GDP + PAS_chr1-4_0426_M8_COP_coated  (endoplasmic reticulum)

2988. PAS_chr1-4_0426_M8_s_COPII_normal_ERGL1A_sec_Sec12p_Sar1p_Shl23p_Lst1p_Erv29p_Bet1p_Bos1p_complex Pre budding complex forming for soluble proteins
   H2O + GTP + PAS_chr1-4_0426_M8 => Phosphate + H+ + GDP + PAS_chr1-4_0426_M8_COP_coated  (endoplasmic reticulum)

2989. PAS chr1-4 0426 M9 ERAD misfold sec Kar2p complex
   8 ATP + 8 H2O + PAS_chr1-4_0426_M9 => 8 ADP + 8 Phosphate + 8 H+ + PAS_chr1-4_0426_M9_misf  (endoplasmic reticulum)

2990. PAS chr1-4 0426 M9 ERAD2B
   PAS_chr1-4_0426_M9_misf => PAS_chr1-4_0426_M9_misf_G1  (endoplasmic reticulum)

2991. PAS_chr1-4_0426_M9_ER demanosylation_s_ERAD3A_sec_Mns1p_complex
   H2O + PAS_chr1-4_0426_M9_misf_G1 => D-Mannose + PAS_chr1-4_0426_M9_misf_G2  (endoplasmic reticulum)

2992. PAS_chr1-4_0426_M9_ERNG_FL_NG_Htm1p_Pdi1P complex ER demanosylation
   H2O + PAS_chr1-4_0426_M9_misf_G2 => D-Mannose + PAS_chr1-4_0426_M9_misf_G3  (endoplasmic reticulum)

2993. PAS chr1-4 0426 M9 GPImisfoldII
   PAS_chr1-4_0426_M9_misf_G3 => PAS_chr1-4_0426_M9_misf_G4  (endoplasmic reticulum)

2994. PAS_chr1-4_0426_M9_Survaliancecplx formation of misfoled protein_Yos9p_Hrd3p_Hrd1p_Usa1p_Der1p
   PAS_chr1-4_0426_M9_misf_G4 => PAS_chr1-4_0426_M9_misf_G5  (endoplasmic reticulum)

2995. PAS chr1-4 0426 M9 cycle accumulation
   PAS_chr1-4_0426_M9_misf => PAS_chr1-4_0426_M9_misf2  (endoplasmic reticulum)

2996. PAS chr1-4 0426 M9 cycle accumulation sec acc kar2p complex
   80 ATP + 80 H2O + PAS_chr1-4_0426_M9_misf2 => 80 ADP + 80 Phosphate + 80 H+ + PAS_chr1-4_0426_M9_misfolding_acc  (endoplasmic reticulum)

2997. PAS_chr1-4_0441_ERNG_NG_OSTC_complex ER N-glycosylation
   2 (Glc)3(GlcNAc)2(Man)9(PP-Dol)1 + PAS_chr1-4_0441 => 2 Dolichyl phosphate + PAS_chr1-4_0441_G3M9  (endoplasmic reticulum)

2998. PAS_chr1-4_0441_ERNG_FLI_NG_Cwh41p_complex ER Glycan trimming I
   2 H2O + PAS_chr1-4_0441_G3M9 => 2 D-Glucose + PAS_chr1-4_0441_G2M9  (endoplasmic reticulum)

2999. PAS_chr1-4_0441_ERNG_FLII_NG_Rot2p_complex ER Glycan trimming II
   2 H2O + PAS_chr1-4_0441_G2M9 => 2 D-Glucose + PAS_chr1-4_0441_G1M9  (endoplasmic reticulum)

3000. PAS_chr1-4_0441_ERNG_FLIII_NG_Rot2p_complex ER Glycan trimming III
   2 H2O + PAS_chr1-4_0441_G1M9 => 2 D-Glucose + PAS_chr1-4_0441_M9  (endoplasmic reticulum)

3001. PAS_chr1-4_0441_ERNG_FLIV_NG_Mns1p_complex ER demanosylation I
   2 H2O + PAS_chr1-4_0441_M9 => 2 D-Mannose + PAS_chr1-4_0441_M8  (endoplasmic reticulum)

3002. PAS_chr1-4_0441_M8_s_COPII_normal_ERGL1A_sec_Sec12p_Sar1p_Sec23p_Sec24p_Erv29p_Bet1p_Bos1p_complex Pre budding complex forming for soluble proteins
   H2O + GTP + PAS_chr1-4_0441_M8 => Phosphate + H+ + GDP + PAS_chr1-4_0441_M8_COP_coated  (endoplasmic reticulum)

3003. PAS_chr1-4_0441_M8_s_COPII_normal_ERGL1A_sec_Sec12p_Sar1p_Shl23p_Lst1p_Erv29p_Bet1p_Bos1p_complex Pre budding complex forming for soluble proteins
   H2O + GTP + PAS_chr1-4_0441_M8 => Phosphate + H+ + GDP + PAS_chr1-4_0441_M8_COP_coated  (endoplasmic reticulum)

3004. PAS chr1-4 0441 M9 ERAD misfold sec Kar2p complex
   18 ATP + 18 H2O + PAS_chr1-4_0441_M9 => 18 ADP + 18 Phosphate + 18 H+ + PAS_chr1-4_0441_M9_misf  (endoplasmic reticulum)

3005. PAS chr1-4 0441 M9 ERAD2B
   PAS_chr1-4_0441_M9_misf => PAS_chr1-4_0441_M9_misf_G1  (endoplasmic reticulum)

3006. PAS_chr1-4_0441_M9_ER demanosylation_s_ERAD3A_sec_Mns1p_complex
   2 H2O + PAS_chr1-4_0441_M9_misf_G1 => 2 D-Mannose + PAS_chr1-4_0441_M9_misf_G2  (endoplasmic reticulum)

3007. PAS_chr1-4_0441_M9_ERNG_FL_NG_Htm1p_Pdi1P complex ER demanosylation
   2 H2O + PAS_chr1-4_0441_M9_misf_G2 => 2 D-Mannose + PAS_chr1-4_0441_M9_misf_G3  (endoplasmic reticulum)

3008. PAS chr1-4 0441 M9 GPImisfoldII
   PAS_chr1-4_0441_M9_misf_G3 => PAS_chr1-4_0441_M9_misf_G4  (endoplasmic reticulum)

3009. PAS_chr1-4_0441_M9_Survaliancecplx formation of misfoled protein_Yos9p_Hrd3p_Hrd1p_Usa1p_Der1p
   PAS_chr1-4_0441_M9_misf_G4 => PAS_chr1-4_0441_M9_misf_G5  (endoplasmic reticulum)

3010. PAS chr1-4 0441 M9 cycle accumulation
   PAS_chr1-4_0441_M9_misf => PAS_chr1-4_0441_M9_misf2  (endoplasmic reticulum)

3011. PAS chr1-4 0441 M9 cycle accumulation sec acc kar2p complex
   180 ATP + 180 H2O + PAS_chr1-4_0441_M9_misf2 => 180 ADP + 180 Phosphate + 180 H+ + PAS_chr1-4_0441_M9_misfolding_acc  (endoplasmic reticulum)

3012. PAS_chr1-4_0601_ERNG_NG_OSTC_complex ER N-glycosylation
   (Glc)3(GlcNAc)2(Man)9(PP-Dol)1 + PAS_chr1-4_0601 => Dolichyl phosphate + PAS_chr1-4_0601_G3M9  (endoplasmic reticulum)

3013. PAS_chr1-4_0601_ERNG_FLI_NG_Cwh41p_complex ER Glycan trimming I
   H2O + PAS_chr1-4_0601_G3M9 => D-Glucose + PAS_chr1-4_0601_G2M9  (endoplasmic reticulum)

3014. PAS_chr1-4_0601_ERNG_FLII_NG_Rot2p_complex ER Glycan trimming II
   H2O + PAS_chr1-4_0601_G2M9 => D-Glucose + PAS_chr1-4_0601_G1M9  (endoplasmic reticulum)

3015. PAS_chr1-4_0601_ERNG_FLIII_NG_Rot2p_complex ER Glycan trimming III
   H2O + PAS_chr1-4_0601_G1M9 => D-Glucose + PAS_chr1-4_0601_M9  (endoplasmic reticulum)

3016. PAS_chr1-4_0601_ERNG_FLIV_NG_Mns1p_complex ER demanosylation I
   H2O + PAS_chr1-4_0601_M9 => D-Mannose + PAS_chr1-4_0601_M8  (endoplasmic reticulum)

3017. PAS_chr1-4_0601_M8_COPII_TransM_ERGL1B_sec_Sec12p_Sar1p_Sec23p_Sec24p_Bet1p_Bos1p_complex Pre budding complex forming for soluble proteins
   H2O + GTP + PAS_chr1-4_0601_M8 => Phosphate + H+ + GDP + PAS_chr1-4_0601_M8_COP_coated  (endoplasmic reticulum)

3018. PAS_chr1-4_0601_M8_COPII_TransM_ERGL1B_sec_Sec12p_Sar1p_Shl23p_Lst1p_Bet1p_Bos1p_complex Pre budding complex forming for soluble proteins
   H2O + GTP + PAS_chr1-4_0601_M8 => Phosphate + H+ + GDP + PAS_chr1-4_0601_M8_COP_coated  (endoplasmic reticulum)

3019. PAS chr1-4 0601 M9 ERAD misfold sec Kar2p complex
   14 ATP + 14 H2O + PAS_chr1-4_0601_M9 => 14 ADP + 14 Phosphate + 14 H+ + PAS_chr1-4_0601_M9_misf  (endoplasmic reticulum)

3020. PAS chr1-4 0601 M9 ERAD2B
   PAS_chr1-4_0601_M9_misf => PAS_chr1-4_0601_M9_misf_G1  (endoplasmic reticulum)

3021. PAS_chr1-4_0601_M9_ER demanosylation_s_ERAD3A_sec_Mns1p_complex
   H2O + PAS_chr1-4_0601_M9_misf_G1 => D-Mannose + PAS_chr1-4_0601_M9_misf_G2  (endoplasmic reticulum)

3022. PAS_chr1-4_0601_M9_ERNG_FL_NG_Htm1p_Pdi1P complex ER demanosylation
   H2O + PAS_chr1-4_0601_M9_misf_G2 => D-Mannose + PAS_chr1-4_0601_M9_misf_G3  (endoplasmic reticulum)

3023. PAS chr1-4 0601 M9 GPImisfoldII
   PAS_chr1-4_0601_M9_misf_G3 => PAS_chr1-4_0601_M9_misf_G4  (endoplasmic reticulum)

3024. PAS_chr1-4_0601_M9_Survaliancecplx formation of misfoled protein_Yos9p_Hrd3p_Hrd1p_Usa1p_Der1p
   PAS_chr1-4_0601_M9_misf_G4 => PAS_chr1-4_0601_M9_misf_G5  (endoplasmic reticulum)

3025. PAS chr1-4 0601 M9 cycle accumulation
   PAS_chr1-4_0601_M9_misf => PAS_chr1-4_0601_M9_misf2  (endoplasmic reticulum)

3026. PAS chr1-4 0601 M9 cycle accumulation sec acc kar2p complex
   140 ATP + 140 H2O + PAS_chr1-4_0601_M9_misf2 => 140 ADP + 140 Phosphate + 140 H+ + PAS_chr1-4_0601_M9_misfolding_acc  (endoplasmic reticulum)

3027. PAS_chr1-4_0617_ERNG_NG_OSTC_complex ER N-glycosylation
   (Glc)3(GlcNAc)2(Man)9(PP-Dol)1 + PAS_chr1-4_0617 => Dolichyl phosphate + PAS_chr1-4_0617_G3M9  (endoplasmic reticulum)

3028. PAS_chr1-4_0617_ERNG_FLI_NG_Cwh41p_complex ER Glycan trimming I
   H2O + PAS_chr1-4_0617_G3M9 => D-Glucose + PAS_chr1-4_0617_G2M9  (endoplasmic reticulum)

3029. PAS_chr1-4_0617_ERNG_FLII_NG_Rot2p_complex ER Glycan trimming II
   H2O + PAS_chr1-4_0617_G2M9 => D-Glucose + PAS_chr1-4_0617_G1M9  (endoplasmic reticulum)

3030. PAS_chr1-4_0617_ERNG_FLIII_NG_Rot2p_complex ER Glycan trimming III
   H2O + PAS_chr1-4_0617_G1M9 => D-Glucose + PAS_chr1-4_0617_M9  (endoplasmic reticulum)

3031. PAS_chr1-4_0617_ERNG_FLIV_NG_Mns1p_complex ER demanosylation I
   H2O + PAS_chr1-4_0617_M9 => D-Mannose + PAS_chr1-4_0617_M8  (endoplasmic reticulum)

3032. PAS_chr1-4_0617_M8_COPII_TransM_ERGL1B_sec_Sec12p_Sar1p_Sec23p_Sec24p_Bet1p_Bos1p_complex Pre budding complex forming for soluble proteins
   H2O + GTP + PAS_chr1-4_0617_M8 => Phosphate + H+ + GDP + PAS_chr1-4_0617_M8_COP_coated  (endoplasmic reticulum)

3033. PAS_chr1-4_0617_M8_COPII_TransM_ERGL1B_sec_Sec12p_Sar1p_Shl23p_Lst1p_Bet1p_Bos1p_complex Pre budding complex forming for soluble proteins
   H2O + GTP + PAS_chr1-4_0617_M8 => Phosphate + H+ + GDP + PAS_chr1-4_0617_M8_COP_coated  (endoplasmic reticulum)

3034. PAS chr1-4 0617 M9 ERAD misfold sec Kar2p complex
   15 ATP + 15 H2O + PAS_chr1-4_0617_M9 => 15 ADP + 15 Phosphate + 15 H+ + PAS_chr1-4_0617_M9_misf  (endoplasmic reticulum)

3035. PAS chr1-4 0617 M9 ERAD2B
   PAS_chr1-4_0617_M9_misf => PAS_chr1-4_0617_M9_misf_G1  (endoplasmic reticulum)

3036. PAS_chr1-4_0617_M9_ER demanosylation_s_ERAD3A_sec_Mns1p_complex
   H2O + PAS_chr1-4_0617_M9_misf_G1 => D-Mannose + PAS_chr1-4_0617_M9_misf_G2  (endoplasmic reticulum)

3037. PAS_chr1-4_0617_M9_ERNG_FL_NG_Htm1p_Pdi1P complex ER demanosylation
   H2O + PAS_chr1-4_0617_M9_misf_G2 => D-Mannose + PAS_chr1-4_0617_M9_misf_G3  (endoplasmic reticulum)

3038. PAS chr1-4 0617 M9 GPImisfoldII
   PAS_chr1-4_0617_M9_misf_G3 => PAS_chr1-4_0617_M9_misf_G4  (endoplasmic reticulum)

3039. PAS chr1-4 0617 M9 sec Ubc6p Ubc7p Hrd1p Hrd3p Der1p complex
   PAS_chr1-4_0617_M9_misf_G4 => PAS_chr1-4_0617_M9_misf_G5  (endoplasmic reticulum)

3040. PAS chr1-4 0617 M9 ERADM2 sec Ubc6p Ubc7p Doa10p complex
   PAS_chr1-4_0617_M9_misf_G4 => PAS_chr1-4_0617_M9_misf_G5  (endoplasmic reticulum)

3041. PAS chr1-4 0617 M9 cycle accumulation
   PAS_chr1-4_0617_M9_misf => PAS_chr1-4_0617_M9_misf2  (endoplasmic reticulum)

3042. PAS chr1-4 0617 M9 cycle accumulation sec acc kar2p complex
   150 ATP + 150 H2O + PAS_chr1-4_0617_M9_misf2 => 150 ADP + 150 Phosphate + 150 H+ + PAS_chr1-4_0617_M9_misfolding_acc  (endoplasmic reticulum)

3043. PAS_chr1-4_0619_ERNG_NG_OSTC_complex ER N-glycosylation
   2 (Glc)3(GlcNAc)2(Man)9(PP-Dol)1 + PAS_chr1-4_0619 => 2 Dolichyl phosphate + PAS_chr1-4_0619_G3M9  (endoplasmic reticulum)

3044. PAS_chr1-4_0619_ERNG_FLI_NG_Cwh41p_complex ER Glycan trimming I
   2 H2O + PAS_chr1-4_0619_G3M9 => 2 D-Glucose + PAS_chr1-4_0619_G2M9  (endoplasmic reticulum)

3045. PAS_chr1-4_0619_ERNG_FLII_NG_Rot2p_complex ER Glycan trimming II
   2 H2O + PAS_chr1-4_0619_G2M9 => 2 D-Glucose + PAS_chr1-4_0619_G1M9  (endoplasmic reticulum)

3046. PAS_chr1-4_0619_ERNG_FLIII_NG_Rot2p_complex ER Glycan trimming III
   2 H2O + PAS_chr1-4_0619_G1M9 => 2 D-Glucose + PAS_chr1-4_0619_M9  (endoplasmic reticulum)

3047. PAS_chr1-4_0619_ERNG_FLIV_NG_Mns1p_complex ER demanosylation I
   2 H2O + PAS_chr1-4_0619_M9 => 2 D-Mannose + PAS_chr1-4_0619_M8  (endoplasmic reticulum)

3048. PAS_chr1-4_0619_M8_COPII_TransM_ERGL1B_sec_Sec12p_Sar1p_Sec23p_Sec24p_Bet1p_Bos1p_complex Pre budding complex forming for soluble proteins
   H2O + GTP + PAS_chr1-4_0619_M8 => Phosphate + H+ + GDP + PAS_chr1-4_0619_M8_COP_coated  (endoplasmic reticulum)

3049. PAS_chr1-4_0619_M8_COPII_TransM_ERGL1B_sec_Sec12p_Sar1p_Shl23p_Lst1p_Bet1p_Bos1p_complex Pre budding complex forming for soluble proteins
   H2O + GTP + PAS_chr1-4_0619_M8 => Phosphate + H+ + GDP + PAS_chr1-4_0619_M8_COP_coated  (endoplasmic reticulum)

3050. PAS chr1-4 0619 M9 ERAD misfold sec Kar2p complex
   38 ATP + 38 H2O + PAS_chr1-4_0619_M9 => 38 ADP + 38 Phosphate + 38 H+ + PAS_chr1-4_0619_M9_misf  (endoplasmic reticulum)

3051. PAS chr1-4 0619 M9 ERAD2B
   PAS_chr1-4_0619_M9_misf => PAS_chr1-4_0619_M9_misf_G1  (endoplasmic reticulum)

3052. PAS_chr1-4_0619_M9_ER demanosylation_s_ERAD3A_sec_Mns1p_complex
   2 H2O + PAS_chr1-4_0619_M9_misf_G1 => 2 D-Mannose + PAS_chr1-4_0619_M9_misf_G2  (endoplasmic reticulum)

3053. PAS_chr1-4_0619_M9_ERNG_FL_NG_Htm1p_Pdi1P complex ER demanosylation
   2 H2O + PAS_chr1-4_0619_M9_misf_G2 => 2 D-Mannose + PAS_chr1-4_0619_M9_misf_G3  (endoplasmic reticulum)

3054. PAS chr1-4 0619 M9 GPImisfoldII
   PAS_chr1-4_0619_M9_misf_G3 => PAS_chr1-4_0619_M9_misf_G4  (endoplasmic reticulum)

3055. PAS_chr1-4_0619_M9_Survaliancecplx formation of misfoled protein_Yos9p_Hrd3p_Hrd1p_Usa1p_Der1p
   PAS_chr1-4_0619_M9_misf_G4 => PAS_chr1-4_0619_M9_misf_G5  (endoplasmic reticulum)

3056. PAS chr1-4 0619 M9 cycle accumulation
   PAS_chr1-4_0619_M9_misf => PAS_chr1-4_0619_M9_misf2  (endoplasmic reticulum)

3057. PAS chr1-4 0619 M9 cycle accumulation sec acc kar2p complex
   380 ATP + 380 H2O + PAS_chr1-4_0619_M9_misf2 => 380 ADP + 380 Phosphate + 380 H+ + PAS_chr1-4_0619_M9_misfolding_acc  (endoplasmic reticulum)

3058. PAS_chr1-4_0685_ERNG_NG_OSTC_complex ER N-glycosylation
   (Glc)3(GlcNAc)2(Man)9(PP-Dol)1 + PAS_chr1-4_0685 => Dolichyl phosphate + PAS_chr1-4_0685_G3M9  (endoplasmic reticulum)

3059. PAS_chr1-4_0685_ERNG_FLI_NG_Cwh41p_complex ER Glycan trimming I
   H2O + PAS_chr1-4_0685_G3M9 => D-Glucose + PAS_chr1-4_0685_G2M9  (endoplasmic reticulum)

3060. PAS_chr1-4_0685_ERNG_FLII_NG_Rot2p_complex ER Glycan trimming II
   H2O + PAS_chr1-4_0685_G2M9 => D-Glucose + PAS_chr1-4_0685_G1M9  (endoplasmic reticulum)

3061. PAS_chr1-4_0685_ERNG_FLIII_NG_Rot2p_complex ER Glycan trimming III
   H2O + PAS_chr1-4_0685_G1M9 => D-Glucose + PAS_chr1-4_0685_M9  (endoplasmic reticulum)

3062. PAS_chr1-4_0685_ERNG_FLIV_NG_Mns1p_complex ER demanosylation I
   H2O + PAS_chr1-4_0685_M9 => D-Mannose + PAS_chr1-4_0685_M8  (endoplasmic reticulum)

3063. PAS_chr1-4_0685_M8_COPII_TransM_ERGL1B_sec_Sec12p_Sar1p_Sec23p_Sec24p_Bet1p_Bos1p_complex Pre budding complex forming for soluble proteins
   H2O + GTP + PAS_chr1-4_0685_M8 => Phosphate + H+ + GDP + PAS_chr1-4_0685_M8_COP_coated  (endoplasmic reticulum)

3064. PAS_chr1-4_0685_M8_COPII_TransM_ERGL1B_sec_Sec12p_Sar1p_Shl23p_Lst1p_Bet1p_Bos1p_complex Pre budding complex forming for soluble proteins
   H2O + GTP + PAS_chr1-4_0685_M8 => Phosphate + H+ + GDP + PAS_chr1-4_0685_M8_COP_coated  (endoplasmic reticulum)

3065. PAS chr1-4 0685 M9 ERAD misfold sec Kar2p complex
   19 ATP + 19 H2O + PAS_chr1-4_0685_M9 => 19 ADP + 19 Phosphate + 19 H+ + PAS_chr1-4_0685_M9_misf  (endoplasmic reticulum)

3066. PAS chr1-4 0685 M9 ERAD2B
   PAS_chr1-4_0685_M9_misf => PAS_chr1-4_0685_M9_misf_G1  (endoplasmic reticulum)

3067. PAS_chr1-4_0685_M9_ER demanosylation_s_ERAD3A_sec_Mns1p_complex
   H2O + PAS_chr1-4_0685_M9_misf_G1 => D-Mannose + PAS_chr1-4_0685_M9_misf_G2  (endoplasmic reticulum)

3068. PAS_chr1-4_0685_M9_ERNG_FL_NG_Htm1p_Pdi1P complex ER demanosylation
   H2O + PAS_chr1-4_0685_M9_misf_G2 => D-Mannose + PAS_chr1-4_0685_M9_misf_G3  (endoplasmic reticulum)

3069. PAS chr1-4 0685 M9 GPImisfoldII
   PAS_chr1-4_0685_M9_misf_G3 => PAS_chr1-4_0685_M9_misf_G4  (endoplasmic reticulum)

3070. PAS chr1-4 0685 M9 sec Ubc6p Ubc7p Hrd1p Hrd3p Der1p complex
   PAS_chr1-4_0685_M9_misf_G4 => PAS_chr1-4_0685_M9_misf_G5  (endoplasmic reticulum)

3071. PAS chr1-4 0685 M9 ERADM2 sec Ubc6p Ubc7p Doa10p complex
   PAS_chr1-4_0685_M9_misf_G4 => PAS_chr1-4_0685_M9_misf_G5  (endoplasmic reticulum)

3072. PAS chr1-4 0685 M9 cycle accumulation
   PAS_chr1-4_0685_M9_misf => PAS_chr1-4_0685_M9_misf2  (endoplasmic reticulum)

3073. PAS chr1-4 0685 M9 cycle accumulation sec acc kar2p complex
   190 ATP + 190 H2O + PAS_chr1-4_0685_M9_misf2 => 190 ADP + 190 Phosphate + 190 H+ + PAS_chr1-4_0685_M9_misfolding_acc  (endoplasmic reticulum)

3074. PAS_chr1-4_0696_ERNG_NG_OSTC_complex ER N-glycosylation
   (Glc)3(GlcNAc)2(Man)9(PP-Dol)1 + PAS_chr1-4_0696 => Dolichyl phosphate + PAS_chr1-4_0696_G3M9  (endoplasmic reticulum)

3075. PAS_chr1-4_0696_ERNG_FLI_NG_Cwh41p_complex ER Glycan trimming I
   H2O + PAS_chr1-4_0696_G3M9 => D-Glucose + PAS_chr1-4_0696_G2M9  (endoplasmic reticulum)

3076. PAS_chr1-4_0696_ERNG_FLII_NG_Rot2p_complex ER Glycan trimming II
   H2O + PAS_chr1-4_0696_G2M9 => D-Glucose + PAS_chr1-4_0696_G1M9  (endoplasmic reticulum)

3077. PAS_chr1-4_0696_ERNG_FLIII_NG_Rot2p_complex ER Glycan trimming III
   H2O + PAS_chr1-4_0696_G1M9 => D-Glucose + PAS_chr1-4_0696_M9  (endoplasmic reticulum)

3078. PAS_chr1-4_0696_ERNG_FLIV_NG_Mns1p_complex ER demanosylation I
   H2O + PAS_chr1-4_0696_M9 => D-Mannose + PAS_chr1-4_0696_M8  (endoplasmic reticulum)

3079. PAS_chr1-4_0696_M8_COPII_TransM_ERGL1B_sec_Sec12p_Sar1p_Sec23p_Sec24p_Bet1p_Bos1p_complex Pre budding complex forming for soluble proteins
   H2O + GTP + PAS_chr1-4_0696_M8 => Phosphate + H+ + GDP + PAS_chr1-4_0696_M8_COP_coated  (endoplasmic reticulum)

3080. PAS_chr1-4_0696_M8_COPII_TransM_ERGL1B_sec_Sec12p_Sar1p_Shl23p_Lst1p_Bet1p_Bos1p_complex Pre budding complex forming for soluble proteins
   H2O + GTP + PAS_chr1-4_0696_M8 => Phosphate + H+ + GDP + PAS_chr1-4_0696_M8_COP_coated  (endoplasmic reticulum)

3081. PAS chr1-4 0696 M9 ERAD misfold sec Kar2p complex
   15 ATP + 15 H2O + PAS_chr1-4_0696_M9 => 15 ADP + 15 Phosphate + 15 H+ + PAS_chr1-4_0696_M9_misf  (endoplasmic reticulum)

3082. PAS chr1-4 0696 M9 ERAD2B
   PAS_chr1-4_0696_M9_misf => PAS_chr1-4_0696_M9_misf_G1  (endoplasmic reticulum)

3083. PAS_chr1-4_0696_M9_ER demanosylation_s_ERAD3A_sec_Mns1p_complex
   H2O + PAS_chr1-4_0696_M9_misf_G1 => D-Mannose + PAS_chr1-4_0696_M9_misf_G2  (endoplasmic reticulum)

3084. PAS_chr1-4_0696_M9_ERNG_FL_NG_Htm1p_Pdi1P complex ER demanosylation
   H2O + PAS_chr1-4_0696_M9_misf_G2 => D-Mannose + PAS_chr1-4_0696_M9_misf_G3  (endoplasmic reticulum)

3085. PAS chr1-4 0696 M9 GPImisfoldII
   PAS_chr1-4_0696_M9_misf_G3 => PAS_chr1-4_0696_M9_misf_G4  (endoplasmic reticulum)

3086. PAS_chr1-4_0696_M9_Survaliancecplx formation of misfoled protein_Yos9p_Hrd3p_Hrd1p_Usa1p_Der1p
   PAS_chr1-4_0696_M9_misf_G4 => PAS_chr1-4_0696_M9_misf_G5  (endoplasmic reticulum)

3087. PAS chr1-4 0696 M9 cycle accumulation
   PAS_chr1-4_0696_M9_misf => PAS_chr1-4_0696_M9_misf2  (endoplasmic reticulum)

3088. PAS chr1-4 0696 M9 cycle accumulation sec acc kar2p complex
   150 ATP + 150 H2O + PAS_chr1-4_0696_M9_misf2 => 150 ADP + 150 Phosphate + 150 H+ + PAS_chr1-4_0696_M9_misfolding_acc  (endoplasmic reticulum)

3089. PAS_chr2-1_0049_ERNG_NG_OSTC_complex ER N-glycosylation
   (Glc)3(GlcNAc)2(Man)9(PP-Dol)1 + PAS_chr2-1_0049 => Dolichyl phosphate + PAS_chr2-1_0049_G3M9  (endoplasmic reticulum)

3090. PAS_chr2-1_0049_ERNG_FLI_NG_Cwh41p_complex ER Glycan trimming I
   H2O + PAS_chr2-1_0049_G3M9 => D-Glucose + PAS_chr2-1_0049_G2M9  (endoplasmic reticulum)

3091. PAS_chr2-1_0049_ERNG_FLII_NG_Rot2p_complex ER Glycan trimming II
   H2O + PAS_chr2-1_0049_G2M9 => D-Glucose + PAS_chr2-1_0049_G1M9  (endoplasmic reticulum)

3092. PAS_chr2-1_0049_ERNG_FLIII_NG_Rot2p_complex ER Glycan trimming III
   H2O + PAS_chr2-1_0049_G1M9 => D-Glucose + PAS_chr2-1_0049_M9  (endoplasmic reticulum)

3093. PAS_chr2-1_0049_ERNG_FLIV_NG_Mns1p_complex ER demanosylation I
   H2O + PAS_chr2-1_0049_M9 => D-Mannose + PAS_chr2-1_0049_M8  (endoplasmic reticulum)

3094. PAS_chr2-1_0049_M8_COPII_TransM_ERGL1B_sec_Sec12p_Sar1p_Sec23p_Sec24p_Bet1p_Bos1p_complex Pre budding complex forming for soluble proteins
   H2O + GTP + PAS_chr2-1_0049_M8 => Phosphate + H+ + GDP + PAS_chr2-1_0049_M8_COP_coated  (endoplasmic reticulum)

3095. PAS_chr2-1_0049_M8_COPII_TransM_ERGL1B_sec_Sec12p_Sar1p_Shl23p_Lst1p_Bet1p_Bos1p_complex Pre budding complex forming for soluble proteins
   H2O + GTP + PAS_chr2-1_0049_M8 => Phosphate + H+ + GDP + PAS_chr2-1_0049_M8_COP_coated  (endoplasmic reticulum)

3096. PAS chr2-1 0049 M9 ERAD misfold sec Kar2p complex
   15 ATP + 15 H2O + PAS_chr2-1_0049_M9 => 15 ADP + 15 Phosphate + 15 H+ + PAS_chr2-1_0049_M9_misf  (endoplasmic reticulum)

3097. PAS chr2-1 0049 M9 ERAD2B
   PAS_chr2-1_0049_M9_misf => PAS_chr2-1_0049_M9_misf_G1  (endoplasmic reticulum)

3098. PAS_chr2-1_0049_M9_ER demanosylation_s_ERAD3A_sec_Mns1p_complex
   H2O + PAS_chr2-1_0049_M9_misf_G1 => D-Mannose + PAS_chr2-1_0049_M9_misf_G2  (endoplasmic reticulum)

3099. PAS_chr2-1_0049_M9_ERNG_FL_NG_Htm1p_Pdi1P complex ER demanosylation
   H2O + PAS_chr2-1_0049_M9_misf_G2 => D-Mannose + PAS_chr2-1_0049_M9_misf_G3  (endoplasmic reticulum)

3100. PAS chr2-1 0049 M9 GPImisfoldII
   PAS_chr2-1_0049_M9_misf_G3 => PAS_chr2-1_0049_M9_misf_G4  (endoplasmic reticulum)

3101. PAS_chr2-1_0049_M9_Survaliancecplx formation of misfoled protein_Yos9p_Hrd3p_Hrd1p_Usa1p_Der1p
   PAS_chr2-1_0049_M9_misf_G4 => PAS_chr2-1_0049_M9_misf_G5  (endoplasmic reticulum)

3102. PAS chr2-1 0049 M9 cycle accumulation
   PAS_chr2-1_0049_M9_misf => PAS_chr2-1_0049_M9_misf2  (endoplasmic reticulum)

3103. PAS chr2-1 0049 M9 cycle accumulation sec acc kar2p complex
   150 ATP + 150 H2O + PAS_chr2-1_0049_M9_misf2 => 150 ADP + 150 Phosphate + 150 H+ + PAS_chr2-1_0049_M9_misfolding_acc  (endoplasmic reticulum)

3104. PAS_chr2-1_0057_ERNG_NG_OSTC_complex ER N-glycosylation
   2 (Glc)3(GlcNAc)2(Man)9(PP-Dol)1 + PAS_chr2-1_0057 => 2 Dolichyl phosphate + PAS_chr2-1_0057_G3M9  (endoplasmic reticulum)

3105. PAS_chr2-1_0057_ERNG_FLI_NG_Cwh41p_complex ER Glycan trimming I
   2 H2O + PAS_chr2-1_0057_G3M9 => 2 D-Glucose + PAS_chr2-1_0057_G2M9  (endoplasmic reticulum)

3106. PAS_chr2-1_0057_ERNG_FLII_NG_Rot2p_complex ER Glycan trimming II
   2 H2O + PAS_chr2-1_0057_G2M9 => 2 D-Glucose + PAS_chr2-1_0057_G1M9  (endoplasmic reticulum)

3107. PAS_chr2-1_0057_ERNG_FLIII_NG_Rot2p_complex ER Glycan trimming III
   2 H2O + PAS_chr2-1_0057_G1M9 => 2 D-Glucose + PAS_chr2-1_0057_M9  (endoplasmic reticulum)

3108. PAS_chr2-1_0057_ERNG_FLIV_NG_Mns1p_complex ER demanosylation I
   2 H2O + PAS_chr2-1_0057_M9 => 2 D-Mannose + PAS_chr2-1_0057_M8  (endoplasmic reticulum)

3109. PAS_chr2-1_0057_M8_COPII_TransM_ERGL1B_sec_Sec12p_Sar1p_Sec23p_Sec24p_Bet1p_Bos1p_complex Pre budding complex forming for soluble proteins
   H2O + GTP + PAS_chr2-1_0057_M8 => Phosphate + H+ + GDP + PAS_chr2-1_0057_M8_COP_coated  (endoplasmic reticulum)

3110. PAS_chr2-1_0057_M8_COPII_TransM_ERGL1B_sec_Sec12p_Sar1p_Shl23p_Lst1p_Bet1p_Bos1p_complex Pre budding complex forming for soluble proteins
   H2O + GTP + PAS_chr2-1_0057_M8 => Phosphate + H+ + GDP + PAS_chr2-1_0057_M8_COP_coated  (endoplasmic reticulum)

3111. PAS chr2-1 0057 M9 ERAD misfold sec Kar2p complex
   38 ATP + 38 H2O + PAS_chr2-1_0057_M9 => 38 ADP + 38 Phosphate + 38 H+ + PAS_chr2-1_0057_M9_misf  (endoplasmic reticulum)

3112. PAS chr2-1 0057 M9 ERAD2B
   PAS_chr2-1_0057_M9_misf => PAS_chr2-1_0057_M9_misf_G1  (endoplasmic reticulum)

3113. PAS_chr2-1_0057_M9_ER demanosylation_s_ERAD3A_sec_Mns1p_complex
   2 H2O + PAS_chr2-1_0057_M9_misf_G1 => 2 D-Mannose + PAS_chr2-1_0057_M9_misf_G2  (endoplasmic reticulum)

3114. PAS_chr2-1_0057_M9_ERNG_FL_NG_Htm1p_Pdi1P complex ER demanosylation
   2 H2O + PAS_chr2-1_0057_M9_misf_G2 => 2 D-Mannose + PAS_chr2-1_0057_M9_misf_G3  (endoplasmic reticulum)

3115. PAS chr2-1 0057 M9 GPImisfoldII
   PAS_chr2-1_0057_M9_misf_G3 => PAS_chr2-1_0057_M9_misf_G4  (endoplasmic reticulum)

3116. PAS_chr2-1_0057_M9_Survaliancecplx formation of misfoled protein_Yos9p_Hrd3p_Hrd1p_Usa1p_Der1p
   PAS_chr2-1_0057_M9_misf_G4 => PAS_chr2-1_0057_M9_misf_G5  (endoplasmic reticulum)

3117. PAS chr2-1 0057 M9 cycle accumulation
   PAS_chr2-1_0057_M9_misf => PAS_chr2-1_0057_M9_misf2  (endoplasmic reticulum)

3118. PAS chr2-1 0057 M9 cycle accumulation sec acc kar2p complex
   380 ATP + 380 H2O + PAS_chr2-1_0057_M9_misf2 => 380 ADP + 380 Phosphate + 380 H+ + PAS_chr2-1_0057_M9_misfolding_acc  (endoplasmic reticulum)

3119. PAS_chr2-1_0065_ERNG_NG_OSTC_complex ER N-glycosylation
   (Glc)3(GlcNAc)2(Man)9(PP-Dol)1 + PAS_chr2-1_0065 => Dolichyl phosphate + PAS_chr2-1_0065_G3M9  (endoplasmic reticulum)

3120. PAS_chr2-1_0065_ERNG_FLI_NG_Cwh41p_complex ER Glycan trimming I
   H2O + PAS_chr2-1_0065_G3M9 => D-Glucose + PAS_chr2-1_0065_G2M9  (endoplasmic reticulum)

3121. PAS_chr2-1_0065_ERNG_FLII_NG_Rot2p_complex ER Glycan trimming II
   H2O + PAS_chr2-1_0065_G2M9 => D-Glucose + PAS_chr2-1_0065_G1M9  (endoplasmic reticulum)

3122. PAS_chr2-1_0065_ERNG_FLIII_NG_Rot2p_complex ER Glycan trimming III
   H2O + PAS_chr2-1_0065_G1M9 => D-Glucose + PAS_chr2-1_0065_M9  (endoplasmic reticulum)

3123. PAS_chr2-1_0065_ERNG_FLIV_NG_Mns1p_complex ER demanosylation I
   H2O + PAS_chr2-1_0065_M9 => D-Mannose + PAS_chr2-1_0065_M8  (endoplasmic reticulum)

3124. PAS_chr2-1_0065_M8_COPII_TransM_ERGL1B_sec_Sec12p_Sar1p_Sec23p_Sec24p_Bet1p_Bos1p_complex Pre budding complex forming for soluble proteins
   H2O + GTP + PAS_chr2-1_0065_M8 => Phosphate + H+ + GDP + PAS_chr2-1_0065_M8_COP_coated  (endoplasmic reticulum)

3125. PAS_chr2-1_0065_M8_COPII_TransM_ERGL1B_sec_Sec12p_Sar1p_Shl23p_Lst1p_Bet1p_Bos1p_complex Pre budding complex forming for soluble proteins
   H2O + GTP + PAS_chr2-1_0065_M8 => Phosphate + H+ + GDP + PAS_chr2-1_0065_M8_COP_coated  (endoplasmic reticulum)

3126. PAS chr2-1 0065 M9 ERAD misfold sec Kar2p complex
   30 ATP + 30 H2O + PAS_chr2-1_0065_M9 => 30 ADP + 30 Phosphate + 30 H+ + PAS_chr2-1_0065_M9_misf  (endoplasmic reticulum)

3127. PAS chr2-1 0065 M9 ERAD2B
   PAS_chr2-1_0065_M9_misf => PAS_chr2-1_0065_M9_misf_G1  (endoplasmic reticulum)

3128. PAS_chr2-1_0065_M9_ER demanosylation_s_ERAD3A_sec_Mns1p_complex
   H2O + PAS_chr2-1_0065_M9_misf_G1 => D-Mannose + PAS_chr2-1_0065_M9_misf_G2  (endoplasmic reticulum)

3129. PAS_chr2-1_0065_M9_ERNG_FL_NG_Htm1p_Pdi1P complex ER demanosylation
   H2O + PAS_chr2-1_0065_M9_misf_G2 => D-Mannose + PAS_chr2-1_0065_M9_misf_G3  (endoplasmic reticulum)

3130. PAS chr2-1 0065 M9 GPImisfoldII
   PAS_chr2-1_0065_M9_misf_G3 => PAS_chr2-1_0065_M9_misf_G4  (endoplasmic reticulum)

3131. PAS_chr2-1_0065_M9_Survaliancecplx formation of misfoled protein_Yos9p_Hrd3p_Hrd1p_Usa1p_Der1p
   PAS_chr2-1_0065_M9_misf_G4 => PAS_chr2-1_0065_M9_misf_G5  (endoplasmic reticulum)

3132. PAS chr2-1 0065 M9 cycle accumulation
   PAS_chr2-1_0065_M9_misf => PAS_chr2-1_0065_M9_misf2  (endoplasmic reticulum)

3133. PAS chr2-1 0065 M9 cycle accumulation sec acc kar2p complex
   300 ATP + 300 H2O + PAS_chr2-1_0065_M9_misf2 => 300 ADP + 300 Phosphate + 300 H+ + PAS_chr2-1_0065_M9_misfolding_acc  (endoplasmic reticulum)

3134. PAS_chr2-1_0103_DSB_ERNG_NG_OSTC_complex ER N-glycosylation
   (Glc)3(GlcNAc)2(Man)9(PP-Dol)1 + PAS_chr2-1_0103_DSB => Dolichyl phosphate + PAS_chr2-1_0103_DSB_G3M9  (endoplasmic reticulum)

3135. PAS_chr2-1_0103_DSB_ERNG_FLI_NG_Cwh41p_complex ER Glycan trimming I
   H2O + PAS_chr2-1_0103_DSB_G3M9 => D-Glucose + PAS_chr2-1_0103_DSB_G2M9  (endoplasmic reticulum)

3136. PAS_chr2-1_0103_DSB_ERNG_FLII_NG_Rot2p_complex ER Glycan trimming II
   H2O + PAS_chr2-1_0103_DSB_G2M9 => D-Glucose + PAS_chr2-1_0103_DSB_G1M9  (endoplasmic reticulum)

3137. PAS_chr2-1_0103_DSB_ERNG_FLIII_NG_Rot2p_complex ER Glycan trimming III
   H2O + PAS_chr2-1_0103_DSB_G1M9 => D-Glucose + PAS_chr2-1_0103_DSB_M9  (endoplasmic reticulum)

3138. PAS_chr2-1_0103_DSB_ERNG_FLIV_NG_Mns1p_complex ER demanosylation I
   H2O + PAS_chr2-1_0103_DSB_M9 => D-Mannose + PAS_chr2-1_0103_DSB_M8  (endoplasmic reticulum)